modelPP_Inulinase (edkerk/pcSecYeastSpecies): Nucleotide Salvage Pathway
Organism: Komagataella phaffii GS115
17 reactions.
The model file names no subsystems; reactions are grouped by the subsystem or pathway that their identifiers have in BiGG, VMH, KEGG or MetaCyc, so a group may be only a fragment of its pathway.

reaction | equation | compartment | EC | gene rule | PMID
CMPN: CMP nucleosidase | H2O + CMP => alpha-D-Ribose 5-phosphate + Cytosine | cytoplasm | 3.2.2.10 | - | -
NDP4: nucleoside-diphosphatase (dGDP) | H2O + dGDP => H+ + Phosphate + dGMP | cytoplasm | 3.1.3.5, 3.6.1.6 | - | -
NTD8: 5'-nucleotidase (dGMP) | H2O + dGMP => Phosphate + Deoxyguanosine | cytoplasm | 3.1.3.5, 3.1.3.89 | - | -
NTD10: 5'-nucleotidase (XMP) | H2O + Xanthosine 5'-phosphate => Phosphate + Xanthosine | cytoplasm | 3.1.3.5 | - | -
NTD3: 5'-nucleotidase (dCMP) | H2O + dCMP => Phosphate + Deoxycytidine | cytoplasm | 3.1.3.5, 3.1.3.89 | - | -
NTD7: 5'-nucleotidase (AMP) | H2O + AMP => Phosphate + Adenosine | cytoplasm | 3.1.3.5 | - | -
PYNP2r: pyrimidine-nucleoside phosphorylase (uracil) | Phosphate + Uridine <=> Uracil + alpha-D-Ribose 1-phosphate | cytoplasm | 2.4.2.2, 2.4.2.3 | - | -
NTD6: 5'-nucleotidase (dAMP) | H2O + dAMP => Phosphate + Deoxyadenosine | cytoplasm | 3.1.3.5, 3.1.3.89 | - | -
DADA: Deoxyadenosine deaminase | H2O + H+ + Deoxyadenosine => Ammonium + Deoxyinosine | cytoplasm | 3.5.4.4 | - | -
GSNK: guanosine kinase | ATP + Guanosine => H+ + ADP + GMP | cytoplasm | 2.7.1.73 | - | -
NTD9: 5'-nucleotidase (GMP) | H2O + GMP => Phosphate + Guanosine | cytoplasm | 3.1.3.5 | - | -
INSK: insosine kinase | ATP + Inosine => H+ + ADP + IMP | cytoplasm | 2.7.1.73 | - | -
NTD11: 5'-nucleotidase (IMP) | H2O + IMP => Phosphate + Inosine | cytoplasm | 3.1.3.5, 3.1.3.99 | - | -
NTD5: 5'-nucleotidase (dTMP) | H2O + dTMP => Phosphate + Thymidine | cytoplasm | 3.1.3.35, 3.1.3.5, 3.1.3.89 | - | -
TMDK1: thymidine kinase (ATP:thymidine) | ATP + Thymidine => H+ + ADP + dTMP | cytoplasm | 2.7.1.145, 2.7.1.21 | - | -
DURIK1: deoxyuridine kinase (ATP:Deoxyuridine) | ATP + Deoxyuridine => H+ + ADP + dUMP | cytoplasm | 2.7.1.145, 2.7.1.21 | - | -
NTD1: 5'-nucleotidase (dUMP) | H2O + dUMP => Phosphate + Deoxyuridine | cytoplasm | 3.1.3.5, 3.1.3.89 | - | -